A KEGG organism pathway
Organism: Methanobacterium sp. ERen5 (Prokaryotes > Archaea > Methanobacteriota > Methanobacterium)
Genes are placed on KEGG's reference pathway by orthology. The organism may not use every step.

[Reactions]
  Acetyl-CoA <=> Acetoacetyl-CoA. 2 Acetyl-CoA <=> CoA + Acetoacetyl-CoA (R00238, EC 2.3.1.9). Catalysed by acetyl-CoA C-acetyltransferase: NKF70_13640.
  Acetoacetyl-CoA + Acetyl-CoA => (S)-3-Hydroxy-3-methylglutaryl-CoA. (S)-3-Hydroxy-3-methylglutaryl-CoA + CoA <=> Acetyl-CoA + H2O + Acetoacetyl-CoA (R01978, EC 2.3.3.10). Catalysed by hydroxymethylglutaryl-CoA synthase: NKF70_13635.
  L-Glutamate => 4-Aminobutanoate. L-Glutamate <=> 4-Aminobutanoate + CO2 (R00261, EC 4.1.1.15). Catalysed by glutamate decarboxylase: NKF70_12005, NKF70_13395.
  Succinate <=> Fumarate. Quinone + Succinate <=> Hydroquinone + Fumarate (R02164, EC 1.3.5.1). Catalysed by succinate dehydrogenase flavoprotein subunit: NKF70_09430; succinate dehydrogenase iron-sulfur subunit: NKF70_09435.
  Pyruvate => (S)-2-Acetolactate. (S)-2-Acetolactate + CO2 <=> 2 Pyruvate (R00226, EC 2.2.1.6). Catalysed by acetolactate synthase I/II/III large subunit: NKF70_03860; acetolactate synthase I/III small subunit: ilvN (NKF70_06595).
  Pyruvate => Acetyl-CoA. 2 Reduced ferredoxin + Acetyl-CoA + CO2 + 2 H+ <=> 2 Oxidized ferredoxin + Pyruvate + CoA (R01196, EC 1.2.7.1, 1.2.7.11). Catalysed by pyruvate ferredoxin oxidoreductase alpha subunit: porA (NKF70_04500); pyruvate ferredoxin oxidoreductase beta subunit: porB (NKF70_04505); pyruvate ferredoxin oxidoreductase delta subunit: porD (NKF70_04495); pyruvate ferredoxin oxidoreductase gamma subunit: porC (NKF70_04490); 2-oxoglutarate/2-oxoacid ferredoxin oxidoreductase subunit alpha: NKF70_07610, NKF70_07830, NKF70_13220; 2-oxoglutarate/2-oxoacid ferredoxin oxidoreductase subunit beta: NKF70_07615, NKF70_07835, NKF70_13215.
  Butanoyl-CoA <=> Butanoylphosphate. Butanoyl-CoA + Orthophosphate <=> CoA + Butanoylphosphate (R01174, EC 2.3.1.19). Catalysed by phosphate butyryltransferase: NKF70_03305.

The pathway described above: Butanoate metabolism - Methanobacterium sp. ERen5
KEGG pathway meer00650
Class: Metabolism > Carbohydrate metabolism
